pyruvate fermentation to (S)-acetoin in an organism or community that the file does not name
Subsystem of C_beijerinckii_791 (DriesClose/Validation-PaRMMoSaHN), a genome-scale metabolic model of an organism or community that the file does not name. It holds 8 reactions and 6 genes.

1. Acetoin:NAD+ oxidoreductase, EC 1.1.1.304
   NAD + ACTN <=> H+ + NADH + DTYL  (cytosol)
   Genes: HFBJIN_05825

2. pyruvate:pyruvate acetaldehydetransferase (decarboxylating), EC 2.2.1.6, 4.1.3.18
   H+ + 2 Pyruvate => CO2 + ALCTT  (cytosol)
   Genes: HFBJIN_01255 and (HFBJIN_01280 or HFBJIN_13655 or HFBJIN_14085 or HFBJIN_14845)

3. 2-Acetolactate pyruvate-lyase (carboxylating), EC 2.2.1.6, 4.1.3.18
   ALCTT + TPP <=> Pyruvate + 2-Hydroxyethyl-ThPP  (cytosol)
   Genes: HFBJIN_01255 and (HFBJIN_01280 or HFBJIN_13655 or HFBJIN_14085 or HFBJIN_14845)

4. pyruvate:thiamin diphosphate acetaldehydetransferase (decarboxylating), EC 2.2.1.6, 4.1.3.18
   H+ + Pyruvate + TPP => CO2 + 2-Hydroxyethyl-ThPP  (cytosol)
   Genes: HFBJIN_01255 and (HFBJIN_01280 or HFBJIN_13655 or HFBJIN_14085 or HFBJIN_14845)

5. (S)-2-Aceto-2-hydroxybutanoate pyruvate-lyase (carboxylating), EC 2.2.1.6, 4.1.3.18
   2-Hydroxyethyl-ThPP + 2-Oxobutyrate <=> TPP + 2-Aceto-2-hydroxybutanoate  (cytosol)
   Genes: HFBJIN_01255 and (HFBJIN_01280 or HFBJIN_13655 or HFBJIN_14085 or HFBJIN_14845)

6. (S)-2-Acetolactate pyruvate-lyase (carboxylating), EC 2.2.1.6, 4.1.3.18
   TPP + (2S)-2-hydroxy-2-methyl-3-oxobutanoate <=> Pyruvate + 2-Hydroxyethyl-ThPP  (cytosol)
   Genes: HFBJIN_01255 and (HFBJIN_01280 or HFBJIN_13655 or HFBJIN_14085 or HFBJIN_14845)

7. pyruvate:2-oxobutanoate acetaldehydetransferase (decarboxylating), EC 2.2.1.6, 4.1.3.18
   H+ + Pyruvate + 2-Oxobutyrate => CO2 + 2-Aceto-2-hydroxybutanoate  (cytosol)
   Genes: HFBJIN_01255 and (HFBJIN_01280 or HFBJIN_13655 or HFBJIN_14085 or HFBJIN_14845)

8. pyruvate:pyruvate acetaldehydetransferase (decarboxylating), EC 2.2.1.6, 4.1.3.18
   H+ + 2 Pyruvate => CO2 + (2S)-2-hydroxy-2-methyl-3-oxobutanoate  (cytosol)
   Genes: HFBJIN_01255 and (HFBJIN_01280 or HFBJIN_13655 or HFBJIN_14085 or HFBJIN_14845)

Genes: HFBJIN_01255, HFBJIN_01280, HFBJIN_13655, HFBJIN_14085, HFBJIN_14845, HFBJIN_05825